Nitrogen cycle - Flavobacterium collinsii
KEGG pathway fcs01310
Organism: Flavobacterium collinsii (Prokaryotes > Bacteria > Bacteroidota > Flavobacterium)
Projected from a reference pathway through KEGG orthologs, so not all of it need apply to this organism.
Class: Pathway map

[Reactions]
  Nitric oxide => Nitrous oxide. 2 Nitric oxide + 2 Ferrocytochrome c + 2 H+ <=> Nitrous oxide + 2 Ferricytochrome c + H2O (R00294, EC 1.7.2.5). Catalysed by nitric oxide reductase subunit B: TRV642_2613.
